One subsystem of SRR9206035.asm1 (Gibbons-Lab/2021_microbiome_course_data), a genome-scale metabolic model of an organism or community that the file does not name: 20 reactions and 15 genes.
The model file names no subsystems; reactions are grouped by the subsystem or pathway that their identifiers have in BiGG, VMH, KEGG or MetaCyc, so a group may be only a fragment of its pathway.

1. Dihydroxy-acid dehydratase (2,3-dihydroxy-3-methylbutanoate), EC 4.2.1.9
   (R)-2,3-Dihydroxy-3-methylbutanoate -> 3-Methyl-2-oxobutanoate + H2O  (cytosol)
   Genes: k141_64_31
   Rhea 24809, 24810; KEGG R04441; MetaNetX MNXR97358

2. 2-isopropylmalate synthase, EC 2.3.3.13
   3-Methyl-2-oxobutanoate + Acetyl-CoA + H2O -> 3-Carboxy-3-hydroxy-4-methylpentanoate + CoA + H+  (cytosol)
   Genes: k141_64_35 or k141_64_38
   Rhea 21524, 21525; KEGG R01213; MetaNetX MNXR100879

3. 2-isopropylmalate hydratase, EC 4.2.1.33
   2-Isopropylmaleate + H2O <-> 3-Carboxy-3-hydroxy-4-methylpentanoate  (cytosol)
   Genes: k141_64_36 or k141_64_37 or (k141_64_36 and k141_64_37)
   Rhea 16293, 16294; KEGG R03968; MetaNetX MNXR100826

4. Valine transaminase, EC 2.6.1.42, 2.6.1.6
   2-Oxoglutarate + L-Valine <-> 3-Methyl-2-oxobutanoate + L-Glutamate  (cytosol)
   Genes: k141_21_102 or k141_32_87
   Rhea 24813, 24814; KEGG R01214; MetaNetX MNXR96230

5. Valine-pyruvate aminotransferase, EC 2.6.1.66
   3-Methyl-2-oxobutanoate + L-Alanine <-> Pyruvate + L-Valine  (cytosol)
   Genes: k141_22_157
   Rhea 22912, 22913; KEGG R01215; MetaNetX MNXR105217

6. 2-aceto-2-hydroxybutanoate synthase, EC 2.2.1.6
   2-Oxobutanoate + H+ + Pyruvate -> (S)-2-Aceto-2-hydroxybutanoate + CO2  (cytosol)
   Genes: k141_64_30
   Rhea 27654, 27655; KEGG R08648; MetaNetX MNXR95260

7. Ketol-acid reductoisomerase (2-Acetolactate), EC 1.1.1.86
   (S)-2-Aceto-2-hydroxybutanoate + H+ + NADPH <-> (R)-2,3-Dihydroxy-3-methylpentanoate + NADP+  (cytosol)
   Genes: k141_64_28
   Rhea 13493, 13494; MetaNetX MNXR100902

8. Dihydroxy-acid dehydratase (2,3-dihydroxy-3-methylpentanoate), EC 4.2.1.9
   (R)-2,3-Dihydroxy-3-methylpentanoate -> (S)-3-Methyl-2-oxopentanoate + H2O  (cytosol)
   Genes: k141_64_31
   Rhea 27694, 27695; KEGG R05070; MetaNetX MNXR97359

9. Isoleucine transaminase, EC 2.6.1.42
   2-Oxoglutarate + L-Isoleucine <-> (S)-3-Methyl-2-oxopentanoate + L-Glutamate  (cytosol)
   Genes: k141_32_87
   Rhea 24801, 24802; KEGG R02199; MetaNetX MNXR96228

10. Leucine transaminase, EC 2.6.1.42, 2.6.1.6, 2.6.1.67
   2-Oxoglutarate + L-Leucine <-> 4-Methyl-2-oxopentanoate + L-Glutamate  (cytosol)
   Genes: k141_32_87
   Rhea 18321, 18322; KEGG R01090; MetaNetX MNXR96229

11. Acetolactate synthase, EC 2.2.1.6
   H+ + 2 Pyruvate -> (S)-2-Acetolactate + CO2  (cytosol)
   Genes: k141_64_30
   Rhea 25249, 25250; KEGG R00226; MetaNetX MNXR95271

12. Ketol-acid reductoisomerase (2,3-dihydroxy-3-methylbutanoate), EC 1.1.1.383, 1.1.1.86
   (R)-2,3-Dihydroxy-3-methylbutanoate + NADP+ <-> (S)-2-Acetolactate + H+ + NADPH  (cytosol)
   Genes: k141_64_28
   Rhea 22068, 22069; KEGG R04439; MetaNetX MNXR97523

13. IBHH
   2 methylbutyraldehyde + NADH <-> H+ + Isobutanol + NAD+  (cytosol)
   Genes: k141_22_87 or k141_32_213

14. 3-isopropylmalate dehydrogenase, EC 1.1.1.85
   3-Carboxy-2-hydroxy-4-methylpentanoate + NAD+ -> 3-Carboxy-4-methyl-2-oxopentanoate + H+ + NADH  (cytosol)
   Genes: k141_64_34
   Rhea 10892, 10893; KEGG R04426; MetaNetX MNXR100878

15. 2-Oxo-4-methyl-3-carboxypentanoate decarboxylation, EC 1.1.1.85
   3-Carboxy-4-methyl-2-oxopentanoate + H+ -> 4-Methyl-2-oxopentanoate + CO2  (cytosol)
   Genes: k141_32_87 or k141_64_34 (can also be spontaneous)
   Rhea 25078, 25079; KEGG R01652; MetaNetX MNXR102180

16. 3-isopropylmalate dehydratase, EC 4.2.1.33
   3-Carboxy-2-hydroxy-4-methylpentanoate <-> 2-Isopropylmaleate + H2O  (cytosol)
   Genes: k141_64_36 or k141_64_37 or (k141_64_36 and k141_64_37)
   Rhea 10676, 10677; KEGG R04001; MetaNetX MNXR100827

17. MB2CFO
   FAD + 2-methylbutanoyl-CoA -> Trans-2-Methylbut-2-enoyl-CoA + FADH2 + 4 H+  (cytosol)
   Genes: k141_21_154

18. Methylmalonate semialdehyde dehydrogenase, EC 1.2.1.27
   2-Methyl-3-oxopropanoate + CoA + NAD+ -> CO2 + NADH + Propanoyl-CoA  (cytosol)
   KEGG R00922; MetaNetX MNXR101662

19. L-threonine deaminase, EC 4.3.1.19
   L-Threonine -> 2-Oxobutanoate + Ammonium  (cytosol)
   Genes: k141_22_159 or k141_64_30
   Rhea 22108, 22109; KEGG R00996; MetaNetX MNXR104714

20. Isoleucine biosynthesi step i
   2-Oxobutanoate + Hydroxy ethyl Thiamin diphosphate -> (S)-2-Aceto-2-hydroxybutanoate + Thiamine diphosphate  (cytosol)
   Genes: k141_64_30
   MetaNetX MNXR105294

Subsystem: Valine, leucine, and isoleucine metabolism